AGORA2 Streptococcus agalactiae GB00111: NAD metabolism
Organism: Streptococcus agalactiae GB00111
14 reactions and 17 genes.

1. NAD Kinase (NADK), EC 2.7.1.23
   ATP + NAD+ → ADP + H+ + NADP+  (cytosol)
   Genes: SAG0311_RS116010

2. NAD kinase (dTTP) (NADK2), EC 2.7.1.23
   dTTP + NAD+ → dTDP + H+ + NADP+  (cytosol)
   Genes: SAG0311_RS116010

3. nicotinamide-nucleotide adenylyltransferase (NMNAT), EC 2.7.7.1, 2.7.7.18
   ATP + H+ + NMN → NAD+ + Diphosphate  (cytosol)
   Genes: SAG0311_RS112910

4. NMN phosphatase (NMNPH), EC 3.1.3.2
   ADP + H+ + NMN → ATP + N-Ribosylnicotinamide  (cytosol)
   Genes: SAG0311_RS115610

5. Purine-Nucleoside Phosphorylase (PNP), EC 2.4.2.-, 2.4.2.1
   phosphate + N-Ribosylnicotinamide ⇌ H+ + Nicotinamide + alpha-D-Ribose 1-phosphate  (cytosol)
   Genes: (SAG0311_RS120990 or SAG0311_RS121000) or SAG0311_RS121000 or (WP_000022110.1 or WP_000173383.1)

6. nicotinamidase (NNAM), EC 3.5.1.19
   H2O + Nicotinamide → Nicotinate + Ammonium  (cytosol)
   Genes: SAG0311_RS112970

7. NAPRTase (NAPRT), EC 2.4.2.11
   H+ + Nicotinate + 5-Phospho-alpha-D-ribose 1-diphosphate → Nicotinate D-ribonucleotide + Diphosphate  (cytosol)
   Genes: SAG0311_RS111495 or WP_000276178.1

8. Nicotinate-Nucleotide Adenylyltransferase (NNATr), EC 2.7.7.1, 2.7.7.18
   ATP + H+ + Nicotinate D-ribonucleotide → Deamino-NAD+ + Diphosphate  (cytosol)
   Genes: 1154902.3.1708_4.peg

9. NAD synthase (nh3) (NADS1), EC 6.3.1.5, 6.3.5.1
   ATP + Deamino-NAD+ + Ammonium → AMP + H+ + NAD+ + Diphosphate  (cytosol)
   Genes: 1154902.3.2011.peg

10. NAD Synthase (Glutamine-Hydrolysing) (NADS2), EC 6.3.5.1
   ATP + Deamino-NAD+ + L-glutamine + H2O → AMP + L-glutamate + H+ + NAD+ + Diphosphate  (cytosol)
   Genes: WP_001042246.1

11. Nicotinate-nucleotide dimethylbenzimidazole phosphoribosyltransferase (NNDMBRT), EC 2.4.2.21
   5,6-Dimethylbenzimidazole + Nicotinate D-ribonucleotide → N1-(5-Phospho-alpha-D-ribosyl)-5,6-dimethylbenzimidazole + H+ + Nicotinate  (cytosol)

12. nucleotide phosphatase (NP1_r), EC 2.4.2.1
   H+ + Nicotinate + alpha-D-Ribose 1-phosphate ⇌ Nicotinate D-ribonucleoside + phosphate  (cytosol)
   Genes: (SAG0311_RS120990 or SAG0311_RS121000) or (WP_000022110.1 or WP_000173383.1)

13. Nicotinate D-Ribonucleotide Phosphohydrolase (NT5C), EC 3.1.3.-, 3.1.3.5
   H2O + Nicotinate D-ribonucleotide → Nicotinate D-ribonucleoside + phosphate  (cytosol)
   Genes: SAG0311_RS112335

14. NADH peroxidase (NPR)
   Hydrogen peroxide + H+ + NADH → 2 H2O + NAD+  (cytosol)
   Genes: (SAG0311_RS115425 or WP_000137255.1 or SAG0311_RS111405) or (SAG0311_RS115425 or WP_000137255.1 or SAG0311_RS111405)